Starch and sucrose metabolism in Micromonospora aurantiaca ATCC 27029
Subsystem of EMBL GEMs Micromonospora aurantiaca ATCC 27029, a genome-scale metabolic model of Micromonospora aurantiaca ATCC 27029. It holds 3 reactions and 3 genes.
The model file names no subsystems; reactions are grouped by the subsystem or pathway that their identifiers have in BiGG, VMH, KEGG or MetaCyc, so a group may be only a fragment of its pathway.

- H2O + Cellobiose => 2 D-Glucose in the cytosol. Beta-glucosidase (EC 3.2.1.74), encoded by WP_013286790.1.
- H2O + Maltose => 2 D-Glucose in the cytosol. Alpha glucosidase (EC 3.2.1.20), encoded by WP_013286151.1.
- Maltose + Phosphate => D-Glucose + Beta D Glucose 1 phosphate in the cytosol. Maltose phosphorylase (EC 2.4.1.8), encoded by WP_013283749.1.